C_scindens_ATCC35704 (cumbof/muODE): L-cysteine biosynthesis I
Organism: an organism or community that the file does not name
6 reactions and 5 genes.

reaction | equation | compartment | EC | gene rule | PMID
acetyl-CoA:L-serine O-acetyltransferase | Acetyl-CoA + L-Serine -> CoA + O-Acetyl-L-serine | cytosol | 2.3.1.30 | CP036170_1_3270 | -
O3-acetyl-L-serine:hydrogen-sulfide 2-amino-2-carboxyethyltransferase | O-Acetyl-L-serine + H2S -> Acetate + L-Cysteine | cytosol | 2.5.1.47 | CP036170_1_171 or CP036170_1_2369 | -
O3-Acetyl-L-serine acetate-lyase (adding hydrogen sulfide) | O-Acetyl-L-serine + H2S2O3 <-> H+ + Acetate + S-sulfocysteine | cytosol | 2.5.1.47 | CP036170_1_171 or CP036170_1_2369 | -
cysteine synthase (Selenide) | O-Acetyl-L-serine + Selenide <-> H+ + Acetate + L-Selenocysteine | cytosol | 2.5.1.47 | CP036170_1_171 or CP036170_1_2369 | -
O3-Acetyl-L-serine acetate-lyase (adding hydrogen sulfide) | O-Acetyl-L-serine + Selenide -> H+ + Acetate + Selenocysteine | cytosol | 2.5.1.47 | CP036170_1_171 or CP036170_1_2369 | -
O3-acetyl-L-serine:thiosulfate 2-amino-2-carboxyethyltransferase (reducing, L-cysteine-forming) | O-Acetyl-L-serine + H2S2O3 + trdrd -> H+ + Acetate + L-Cysteine + Sulfite + trdox | cytosol | 2.5.1.49 | CP036170_1_171 or CP036170_1_2368 or CP036170_1_2369 or CP036170_1_2877 | -